output_orthofinder_from_sf301 (PaulineGHG/aucomana): glycolysis I (from glucose 6-phosphate)
Organism: an organism or community that the file does not name
12 reactions and 15 genes.

- 2-phospho-D-glycerate <-> H2O + phosphoenolpyruvate in the cytosol. enolase, encoded by ECIAI1_2887.
- H+ + phosphoenolpyruvate + ADP -> ATP + pyruvate in the cytosol. pyruvate kinase I, encoded by (ECIAI1_1927) or (ECIAI1_1728).
- H2O + ATP + pyruvate <-> 2 H+ + phosphate + phosphoenolpyruvate + AMP in the cytosol. phosphoenolpyruvate synthase, encoded by ECIAI1_1756.
- 2-phospho-D-glycerate <-> 3-phospho-D-glycerate in the cytosol. putative 2,3-bisphosphoglycerate-independent phosphoglycerate mutase, encoded by ECIAI1_3785.
- 3-phospho-D-glycerate + ATP <-> 3-phospho-D-glyceroyl phosphate + ADP in the cytosol. phosphoglycerate kinase, encoded by ECIAI1_3046.
- D-glyceraldehyde 3-phosphate + phosphate + NAD+ <-> H+ + 3-phospho-D-glyceroyl phosphate + NADH in the cytosol. glyceraldehyde-3-phosphate dehydrogenase A, encoded by (ECIAI1_1843) or (ECIAI1_1411).
- 2-phospho-D-glycerate <-> 3-phospho-D-glycerate in the cytosol. phosphoglyceromutase 1, encoded by ECIAI1_0723.
- D-glucopyranose 6-phosphate <-> β-D-fructofuranose 6-phosphate in the cytosol. glucosephosphate isomerase, encoded by ECIAI1_4250.
- ATP + β-D-fructofuranose 6-phosphate -> H+ + ADP + β-D-fructose 1,6-bisphosphate in the cytosol. 6-phosphofructokinase II, encoded by (ECIAI1_4121) or (ECIAI1_1781).
- β-D-fructose 1,6-bisphosphate <-> glycerone phosphate + D-glyceraldehyde 3-phosphate in the cytosol. fructose-bisphosphate aldolase, class II, encoded by ECIAI1_3045.
- D-glyceraldehyde 3-phosphate <-> glycerone phosphate in the cytosol. triosephosphate isomerase, encoded by ECIAI1_4124.
- β-D-fructose 1,6-bisphosphate + H2O -> phosphate + β-D-fructofuranose 6-phosphate in the cytosol. fructose-bisphosphatase, encoded by ECIAI1_4464.

Genes: ECIAI1_2887, ECIAI1_3785, ECIAI1_4121, ECIAI1_1781, ECIAI1_3045, ECIAI1_4464, ECIAI1_1843, ECIAI1_1411, ECIAI1_1927, ECIAI1_1728, ECIAI1_1756, ECIAI1_4250, ECIAI1_3046, ECIAI1_0723, ECIAI1_4124